One subsystem of iHsaEC21 (MSBIDynamics/HMPV-Host-VBOF), a genome-scale metabolic model of an organism or community that the file does not name: 19 reactions and 29 genes.
The model file names no subsystems; reactions are grouped by the subsystem or pathway that their identifiers have in BiGG, VMH, KEGG or MetaCyc, so a group may be only a fragment of its pathway.

1. CYTIDEAM-RXN, EC 3.5.4.5
   2'-deoxycytidine + H2O + H+ <-> 2'-deoxyuridine + Ammonium  (CCO-CYTOSOL)
   Genes: APOBEC3G or CDA

2. URA-PHOSPH-RXN, EC 2.4.2.2, 2.4.2.3
   2'-deoxyuridine + Phosphate <-> uracil + 2-Deoxy-D-ribose 1-phosphate  (CCO-CYTOSOL)
   Genes: UPP2 or TYMP or UPP1

3. THYM-PHOSPH-RXN, EC 2.4.2.2, 2.4.2.4
   thymidine + Phosphate <-> thymine + 2-Deoxy-D-ribose 1-phosphate  (CCO-CYTOSOL)
   Genes: TYMP

4. RXN-11209, EC 1.3.1.2
   5,6-dihydrothymine + NADP+ <-> NADPH + thymine + H+  (CCO-CYTOSOL)
   Genes: DPYD

5. 1.3.1.2-RXN
   5,6-dihydrouracil + NADP+ <-> NADPH + uracil + H+  (CCO-CYTOSOL)
   Genes: DPYD

6. RXN0-5398, EC 4.2.1.70
   D-ribofuranose 5-phosphate + uracil <-> pseudouridine 5'-phosphate + H2O  (CCO-CYTOSOL)
   Genes: PUS7 or PUS3 or TRUB1

7. URPHOS-RXN, EC 2.4.2.2, 2.4.2.3
   uridine + Phosphate <-> uracil + alpha-D-Ribose 1-phosphate  (CCO-CYTOSOL)
   Genes: UPP2 or UPP1

8. RXN-11211, EC 3.5.2.2
   5,6-dihydrothymine + H2O <-> 3-(carbamoylamino)-2-methylpropanoate + H+  (CCO-CYTOSOL)
   Genes: DPYSL2 or CRMP1 or DPYSL5 or DPYSL4 or DPYSL3 or DPYS

9. DIHYDROOROTATE-DEHYDROGENASE-RXN, EC 1.3.5.2
   an electron-transfer quinone + (S)-Dihydroorotate <-> an electron-transfer quinol + Orotate  (CCO-MIT-IMEM)
   Genes: DHODH

10. CYTIDEAM2-RXN, EC 3.5.4.5
   cytidine + H2O + H+ <-> uridine + Ammonium  (CCO-CYTOSOL)
   Genes: APOBEC3G or CDA

11. THYKI-RXN, EC 2.7.1.145, 2.7.1.21
   ATP + Thymidine <-> ADP + DTMP + H+  (CCO-MIT-LUM)
   Genes: TK1 or TK2

12. cytidylate kinase (CMP),nuclear, EC 2.7.4.25, 2.7.4.14
   ATP + CMP <-> ADP + CDP  (nucleus)
   Genes: CMPK1

13. dCMP deaminase, EC 3.5.4.12
   H2O + H+ + dCMP <-> Ammonium + dUMP  (CCO-CYTOSOL)
   Genes: DCTD

14. THYMIDYLATESYN-RXN, EC 2.1.1.45
   dUMP + 5,10-Methylenetetrahydrofolate <-> dTMP + 7,8-Dihydrofolate  (CCO-CYTOSOL)
   Genes: TYMS

15. dUTP diphosphatase, EC 3.6.1.-, 3.6.1.23, 3.6.1.9
   H2O + dUTP -> H+ + dUMP + Diphosphate  (CCO-MIT-LUM)
   Genes: DUT

16. dUTP diphosphatase, nuclear, EC 3.6.1.-, 3.6.1.23, 3.6.1.9
   dUTP + H2O -> H+ + dUMP + Diphosphate  (nucleus)
   Genes: DUT

17. THIOREDOXIN-REDUCT-NADPH-RXN, EC 1.8.1.9
   NADPH + an oxidized thioredoxin + H+ <-> a reduced thioredoxin + NADP+  (CCO-CYTOSOL)
   Genes: TXNRD3 or TXNRD2 or TXNRD1 or TR2

18. CDPREDUCT-RXN, EC 1.17.4.1
   a reduced thioredoxin + CDP <-> an oxidized thioredoxin + H2O + dCDP  (CCO-CYTOSOL)
   Genes: (RRM1 and RRM2) or (RRM2B and RRM1)

19. UDPREDUCT-RXN, EC 1.17.4.1
   a reduced thioredoxin + UDP <-> an oxidized thioredoxin + H2O + dUDP  (CCO-CYTOSOL)
   Genes: (RRM1 and RRM2) or (RRM2B and RRM1)

Subsystem: Pyrimidine metabolism